One subsystem of SRR9206206.asm1 (Gibbons-Lab/2021_microbiome_course_data), a genome-scale metabolic model of an organism or community that the file does not name: 5 reactions and 3 genes.
The model file names no subsystems; reactions are grouped by the subsystem or pathway that their identifiers have in BiGG, VMH, KEGG or MetaCyc, so a group may be only a fragment of its pathway.

reaction | equation | compartment | EC | gene rule | PMID
Nicotinate-mononucleotide adenylyltransferase | ATP + Deamino-NAD+ + L-Glutamine + H2O → AMP + L-Glutamate + H+ + NAD+ + Diphosphate | cytosol | 6.3.5.1 | k141_907_327 | -
Nicotinamide ribonucleotide phosphohydrolase | H2O + NMN → Phosphate + N Ribosylnicotinamide | cytosol | 3.1.3.-, 3.1.3.5 | k141_1203_135 | -
Purine nucleoside phosphorylase | Phosphate + N Ribosylnicotinamide ⇌ H+ + Nicotinamide + Alpha-D-Ribose 1-phosphate | cytosol | 2.4.2.1 | k141_67_105 | -
Nucleotide phosphatase | H+ + Nicotinate + Alpha-D-Ribose 1-phosphate → Nicotinate D-ribonucleoside + Phosphate | cytosol | 2.4.2.1 | k141_67_105 | -
5'-nucleotidase | H2O + Nicotinate D-ribonucleotide → Nicotinate D-ribonucleoside + Phosphate | cytosol | 3.1.3.-, 3.1.3.5 | k141_1203_135 | -

Subsystem: NAD Metabolism